A KEGG organism pathway
Organism: Pseudomonas kurunegalensis (Prokaryotes > Bacteria > other Gammaproteobacteria > Pseudomonas) (part 7 of 9)
The steps and any description are KEGG's general ones. This genome's genes are matched to them by orthology.

Further reactions:
- Glyoxylate <=> Glycolate. Glycolate + NAD+ <=> Glyoxylate + NADH + H+ (R00717, EC 1.1.1.29). Catalysed by glycerate dehydrogenase: QQ992_04240.
- 2-Oxoglutarate <=> Succinyl-CoA. 2-Oxoglutarate + CoA + NAD+ <=> Succinyl-CoA + CO2 + NADH + H+ (R08549, EC 1.2.1.105). Catalysed by 2-oxoglutarate dehydrogenase E1 component: QQ992_19315; dihydrolipoyl dehydrogenase: lpdA; 2-oxoglutarate dehydrogenase E2 component (dihydrolipoamide succinyltransferase): odhB.
- D-Glutamate <=> D-Glutamine. D-Glutamine + H2O <=> D-Glutamate + Ammonia (R01579, EC 3.5.1.2, 3.5.1.38). Catalysed by glutaminase: glsB; glutamin-(asparagin-)ase: QQ992_17205.
- L-Glutamine <=> D-Glutamine (R00579, EC 5.1.1.10). Catalysed by amino-acid racemase: alr.
- (3S)-Citramalyl-CoA <=> Itaconyl-CoA. (3S)-Citramalyl-CoA <=> Itaconyl-CoA + H2O (R02491, EC 4.2.1.56). Catalysed by itaconyl-CoA hydratase / mesaconyl-C4 CoA hydratase: QQ992_14630.
- (3S)-Citramalyl-CoA <=> (S)-2-Methylmalate. Succinyl-CoA + (S)-2-Methylmalate <=> Succinate + (3S)-Citramalyl-CoA (R03154, EC 2.8.3.22). Catalysed by itaconate CoA-transferase: QQ992_14615.
- Succinate semialdehyde <=> 2,4-Dihydroxyhept-2-enedioate. Succinate semialdehyde + Pyruvate <=> 2,4-Dihydroxyhept-2-enedioate (R01647, EC 4.1.2.52). Catalysed by 4-hydroxy-2-oxoheptanedioate aldolase: hpaI (QQ992_12740), hpaI (QQ992_17480), hpaI (QQ992_17640).
- 2-Methylpropanoyl-CoA <=> 2-Methylprop-2-enoyl-CoA. 2-Methylpropanoyl-CoA + Acceptor <=> 2-Methylprop-2-enoyl-CoA + Reduced acceptor (R02661, EC 1.3.8.1, 1.3.8.7). Catalysed by butyryl-CoA dehydrogenase: QQ992_09075; acyl-CoA dehydrogenase: QQ992_10565, QQ992_14610, QQ992_16290.
- 2-Methylprop-2-enoyl-CoA <=> (S)-3-Hydroxyisobutyryl-CoA. 2-Methylprop-2-enoyl-CoA + H2O <=> (S)-3-Hydroxyisobutyryl-CoA (R04224, EC 4.2.1.17). Catalysed by enoyl-CoA hydratase: QQ992_09080, paaF; 3-hydroxyacyl-CoA dehydrogenase / enoyl-CoA hydratase / 3-hydroxybutyryl-CoA epimerase / enoyl-CoA isomerase: fadB.
- (S)-3-Hydroxyisobutyrate <=> (S)-Methylmalonate semialdehyde. (S)-3-Hydroxyisobutyrate + NAD+ <=> (S)-Methylmalonate semialdehyde + NADH + H+ (R05066, EC 1.1.1.31). Catalysed by 3-hydroxyisobutyrate dehydrogenase: mmsB (QQ992_24145).
- (S)-Methylmalonate semialdehyde <=> Propanoyl-CoA. (S)-Methylmalonate semialdehyde + CoA + NAD+ <=> Propanoyl-CoA + CO2 + NADH + H+ (R00935, EC 1.2.1.27). Catalysed by malonate-semialdehyde dehydrogenase (acetylating) / methylmalonate-semialdehyde dehydrogenase: QQ992_03325, QQ992_12930, QQ992_24150.
- (S)-Methylmalonate semialdehyde <=> Methylmalonate. (S)-Methylmalonate semialdehyde + NAD+ + H2O <=> Methylmalonate + NADH + H+ (R03869, EC 1.2.1.3). Catalysed by aldehyde dehydrogenase (NAD+): QQ992_12685.
- (S)-Methylmalonate semialdehyde <=> L-3-Aminoisobutanoate. L-Alanine + (S)-Methylmalonate semialdehyde <=> Pyruvate + L-3-Aminoisobutanoate (R04187, EC 2.6.1.18). Catalysed by beta-alanine--pyruvate transaminase: QQ992_03320.
- 2-Methylpropanoyl-CoA <=> [Dihydrolipoyllysine-residue (2-methylpropanoyl)transferase] S-(2-methylpropanoyl)dihydrolipoyllysine. 2-Methylpropanoyl-CoA + Enzyme N6-(dihydrolipoyl)lysine <=> CoA + [Dihydrolipoyllysine-residue (2-methylpropanoyl)transferase] S-(2-methylpropanoyl)dihydrolipoyllysine (R02662, EC 2.3.1.168). Catalysed by 2-oxoisovalerate dehydrogenase E2 component (dihydrolipoyl transacylase): QQ992_20340.
- D-Phenylalanine <=> Phenylpyruvate. D-Phenylalanine + H2O + Quinone <=> Phenylpyruvate + Ammonia + Hydroquinone (R01374, EC 1.4.5.1). Catalysed by D-amino-acid dehydrogenase: dadA (QQ992_27380).
- Phenylpyruvate <=> 2-Hydroxyphenylacetate. Phenylpyruvate + Oxygen <=> 2-Hydroxyphenylacetate + CO2 (R01372, EC 1.13.11.27). Catalysed by 4-hydroxyphenylpyruvate dioxygenase: hppD.
- 2-Phenylacetamide <=> Phenylacetic acid. 2-Phenylacetamide + H2O <=> Phenylacetic acid + Ammonia (R02540, EC 3.5.1.4). Catalysed by amidase: QQ992_13520, QQ992_13940, QQ992_15565.
- Phenylacetic acid <=> Phenylacetaldehyde. Phenylacetaldehyde + NAD+ + H2O <=> Phenylacetic acid + NADH + H+ (R02536, EC 1.2.1.39). Catalysed by phenylacetaldehyde dehydrogenase: QQ992_12000, QQ992_17690.
- 2,5-Dihydroxybenzoate <=> Maleylpyruvate. 2,5-Dihydroxybenzoate + Oxygen <=> Maleylpyruvate (R02656, EC 1.13.11.4). Catalysed by gentisate 1,2-dioxygenase: gtdA (QQ992_14070).
- 3-Fumarylpyruvate <=> Fumarate + Pyruvate. 3-Fumarylpyruvate + H2O <=> Fumarate + Pyruvate (R01085, EC 3.7.1.20). Catalysed by fumarylpyruvate hydrolase: QQ992_14065.
- L-Phenylalanine <=> 2-Phenylacetamide. L-Phenylalanine + Oxygen <=> 2-Phenylacetamide + CO2 (R00698, EC 1.11.1.21). Catalysed by catalase-peroxidase: katG (QQ992_10725).
- L-Phenylalanine <=> Phenethylamine. L-Phenylalanine <=> Phenethylamine + CO2 (R00699, EC 4.1.1.28). Catalysed by aromatic-L-amino-acid/L-tryptophan decarboxylase: QQ992_16400.
- L-Phenylalanine <=> L-Tyrosine. Tetrahydrobiopterin + L-Phenylalanine + Oxygen <=> Dihydrobiopterin + L-Tyrosine + H2O (R01795, EC 1.14.16.1). Catalysed by phenylalanine-4-hydroxylase: phhA (QQ992_20625).
- 4-Hydroxyphenylacetaldehyde <=> 4-Hydroxyphenylacetate. 4-Hydroxyphenylacetaldehyde + NAD+ + H2O <=> 4-Hydroxyphenylacetate + NADH + H+ (R02695, EC 1.2.1.39). Catalysed by phenylacetaldehyde dehydrogenase: QQ992_12000, QQ992_17690.
- 4-Hydroxyphenylacetate <=> 3,4-Dihydroxyphenylacetate. 4-Hydroxyphenylacetate + Oxygen + NADH + H+ <=> 3,4-Dihydroxyphenylacetate + NAD+ + H2O (R02698, EC 1.14.14.9). Catalysed by 4-hydroxyphenylacetate 3-hydroxylase, reductase component: QQ992_17490, QQ992_17650; 4-hydroxyphenylacetate 3-monooxygenase: QQ992_17495, QQ992_17655.
- Mandelonitrile <=> Prunasin. Prunasin + H2O <=> Mandelonitrile + D-Glucose (R02558, EC 3.2.1.21). Catalysed by beta-glucosidase: bglX (QQ992_22810).
- Prunasin <=> Amygdalin. Prunasin + D-Glucose <=> Amygdalin + H2O (R02985, EC 3.2.1.21). Catalysed by beta-glucosidase: bglX.
- Quercetin <=> Isoquercitrin. Isoquercitrin + H2O <=> Quercetin + beta-D-Glucose (R13065, EC 3.2.1.21). Catalysed by beta-glucosidase: bglX.
- 4-Coumaryl alcohol <=> p-Hydroxyphenyl lignin (R04007, EC 1.11.1.21). Catalysed by catalase-peroxidase: katG.
- Coniferyl alcohol <=> Guaiacyl lignin (R02596, EC 1.11.1.21). Catalysed by catalase-peroxidase: katG.
- Sinapyl alcohol <=> Syringyl lignin (R03919, EC 1.11.1.21). Catalysed by catalase-peroxidase: katG.
- Itaconate <=> Itaconyl-CoA. ATP + Itaconate + CoA <=> ADP + Orthophosphate + Itaconyl-CoA (R02404, EC 6.2.1.5). Catalysed by succinyl-CoA synthetase alpha subunit: sucD; succinyl-CoA synthetase beta subunit: sucC.
- Itaconate <=> Itaconyl-CoA. Succinyl-CoA + Itaconate <=> Succinate + Itaconyl-CoA (R02407, EC 2.8.3.-). Catalysed by itaconate CoA-transferase: QQ992_14615.
- GTP <=> GMP. GTP + H2O <=> GMP + Diphosphate (R00426, EC 3.6.1.9). Catalysed by nucleoside triphosphate diphosphatase: mazG.
- GTP <=> Guanosine 3'-diphosphate 5'-triphosphate. ATP + GTP <=> AMP + Guanosine 3'-diphosphate 5'-triphosphate (R00429, EC 2.7.6.5). Catalysed by GTP pyrophosphokinase: relA (QQ992_06355); GTP diphosphokinase / guanosine-3',5'-bis(diphosphate) 3'-diphosphatase: spoT (QQ992_27525).
- Guanosine 3'-diphosphate 5'-triphosphate <=> Guanosine 3',5'-bis(diphosphate). Guanosine 3'-diphosphate 5'-triphosphate + H2O <=> Guanosine 3',5'-bis(diphosphate) + Orthophosphate (R03409, EC 3.6.1.11, 3.6.1.40). Catalysed by exopolyphosphatase / guanosine-5'-triphosphate,3'-diphosphate pyrophosphatase: ppx (QQ992_27090).
- Guanosine 3',5'-bis(diphosphate) <=> GDP. Guanosine 3',5'-bis(diphosphate) + H2O <=> GDP + Diphosphate (R00336, EC 3.1.7.2). Catalysed by GTP diphosphokinase / guanosine-3',5'-bis(diphosphate) 3'-diphosphatase: spoT.
- GDP <=> GTP. GTP + Pyruvate <=> GDP + Phosphoenolpyruvate (R00430, EC 2.7.1.40). Catalysed by pyruvate kinase: pyk.
- GTP <=> 3',5'-Cyclic GMP. GTP <=> 3',5'-Cyclic GMP + Diphosphate (R00434, EC 4.6.1.1). Catalysed by adenylate cyclase, class 1: QQ992_27120.
- Guanine <=> GMP. GMP + Diphosphate <=> Guanine + 5-Phospho-alpha-D-ribose 1-diphosphate (R01229, EC 2.4.2.22, 2.4.2.8). Catalysed by hypoxanthine phosphoribosyltransferase: QQ992_04165; xanthine phosphoribosyltransferase: QQ992_27355.
- Xanthine <=> Xanthosine 5'-phosphate. Xanthosine 5'-phosphate + Diphosphate <=> Xanthine + 5-Phospho-alpha-D-ribose 1-diphosphate (R02142, EC 2.4.2.22, 2.4.2.8). Catalysed by hypoxanthine phosphoribosyltransferase: QQ992_04165; xanthine phosphoribosyltransferase: QQ992_27355.
- Xanthosine 5'-phosphate <=> Xanthosine. Xanthosine 5'-phosphate + H2O <=> Xanthosine + Orthophosphate (R02719, EC 3.1.3.5). Catalysed by 5'-nucleotidase: QQ992_16520; 5'/3'-nucleotidase: surE.
- Xanthosine <=> Xanthine. Xanthosine + Orthophosphate <=> Xanthine + alpha-D-Ribose 1-phosphate (R02297, EC 2.4.2.1). Catalysed by purine/pyrimidine-nucleoside phosphorylase: QQ992_19560.
- dGTP <=> dGMP. dGTP + H2O <=> dGMP + Diphosphate (R01855, EC 3.6.1.-). Catalysed by XTP/dITP diphosphohydrolase: rdgB (QQ992_26495).
- dGTP <=> Deoxyguanosine. dGTP + H2O <=> Deoxyguanosine + Triphosphate (R01856, EC 3.1.5.1). Catalysed by dGTPase: QQ992_08445.
- Deoxyguanosine <=> dGMP. dGMP + H2O <=> Deoxyguanosine + Orthophosphate (R01968, EC 3.1.3.5). Catalysed by 5'-nucleotidase: QQ992_16520; 5'/3'-nucleotidase: surE.
- Dihydrofolate <=> Folate. Dihydrofolate + NAD+ <=> Folate + NADH + H+ (R02235, EC 1.5.1.3). Catalysed by dihydrofolate reductase: QQ992_26650.
- Folate <=> Tetrahydrofolate. Tetrahydrofolate + 2 NAD+ <=> Folate + 2 NADH + 2 H+ (R00937, EC 1.5.1.3). Catalysed by dihydrofolate reductase: QQ992_26650.
- Tetrahydrofolate <=> 10-Formyltetrahydrofolate. 10-Formyltetrahydrofolate + H2O <=> Formate + Tetrahydrofolate (R00944, EC 3.5.1.10). Catalysed by formyltetrahydrofolate deformylase: purU (QQ992_01605), purU (QQ992_12840), purU (QQ992_16165), purU (QQ992_23015).
- Folinic acid <=> 5,10-Methenyltetrahydrofolate. ATP + Folinic acid + H+ <=> ADP + Orthophosphate + 5,10-Methenyltetrahydrofolate (R02301, EC 6.3.3.2). Catalysed by 5-formyltetrahydrofolate cyclo-ligase: QQ992_27025.
- Tetrahydrofolate <=> 10-Formyltetrahydrofolate. L-Methionyl-tRNA + 10-Formyltetrahydrofolate <=> Tetrahydrofolate + N-Formylmethionyl-tRNA (R03940, EC 2.1.2.9). Catalysed by methionyl-tRNA formyltransferase: fmt (QQ992_00110).
- Tetrahydrofolate <=> 5,10-Methenyltetrahydrofolate. 5'-Phosphoribosylglycinamide + 5,10-Methenyltetrahydrofolate + H2O <=> 5'-Phosphoribosyl-N-formylglycinamide + Tetrahydrofolate (R04326, EC 2.1.2.2). Catalysed by phosphoribosylglycinamide formyltransferase 1: purN, QQ992_20200.
- Folate <=> Tetrahydrofolate. Tetrahydrofolate + 2 NADP+ <=> Folate + 2 NADPH + 2 H+ (R00940, EC 1.5.1.3). Catalysed by dihydrofolate reductase: QQ992_26650.
- Dihydrofolate <=> Folate. Dihydrofolate + NADP+ <=> Folate + NADPH + H+ (R02236, EC 1.5.1.3). Catalysed by dihydrofolate reductase: QQ992_26650.
- L-Methionine <=> Methanethiol. O-Acetyl-L-homoserine + Methanethiol <=> L-Methionine + Acetate (R00651, EC 2.5.1.49). Catalysed by O-acetylhomoserine (thiol)-lyase: QQ992_16530.
- Thiosulfate <=> Sulfite. Thiosulfate + Cyanide ion <=> Sulfite + Thiocyanate (R01931, EC 2.8.1.1). Catalysed by thiosulfate/3-mercaptopyruvate sulfurtransferase: QQ992_25480, QQ992_26575; thiosulfate sulfurtransferase: glpE (QQ992_02270).
- P1,P4-Bis(5'-adenosyl)tetraphosphate <=> ADP. P1,P4-Bis(5'-adenosyl)tetraphosphate + H2O <=> 2 ADP (R00125, EC 3.6.1.41). Catalysed by bis(5'-nucleosyl)-tetraphosphatase (symmetrical): QQ992_02275.
- AMP <=> Adenine. AMP + H2O <=> Adenine + D-Ribose 5-phosphate (R00182, EC 3.2.2.4). Catalysed by AMP nucleosidase: amn (QQ992_24850); pyrimidine/purine-5'-nucleotide nucleosidase: ppnN (QQ992_10765).
- Adenosine <=> Adenine. Adenosine + Orthophosphate <=> Adenine + alpha-D-Ribose 1-phosphate (R01561, EC 2.4.2.1). Catalysed by purine-nucleoside/S-methyl-5'-thioadenosine phosphorylase / adenosine deaminase: pgeF; purine/pyrimidine-nucleoside phosphorylase: QQ992_19560.
- AMP <=> Adenine. AMP + Diphosphate <=> Adenine + 5-Phospho-alpha-D-ribose 1-diphosphate (R00190, EC 2.4.2.7). Catalysed by adenine phosphoribosyltransferase: QQ992_19645.
- ATP <=> AMP. ATP + H2O <=> AMP + Diphosphate (R00087, EC 3.6.1.9). Catalysed by nucleoside triphosphate diphosphatase: mazG.
- ATP <=> 3',5'-Cyclic AMP. ATP <=> 3',5'-Cyclic AMP + Diphosphate (R00089, EC 4.6.1.1). Catalysed by adenylate cyclase, class 1: QQ992_27120.
- 3',5'-Cyclic AMP <=> AMP. 3',5'-Cyclic AMP + H2O <=> AMP (R00191, EC 3.1.4.53). Catalysed by 3',5'-cyclic-AMP phosphodiesterase: cpdA (QQ992_25530).
- dATP <=> dADP. dATP + Pyruvate <=> dADP + Phosphoenolpyruvate (R01138, EC 2.7.1.40). Catalysed by pyruvate kinase: pyk.
- dADP <=> dAMP. ATP + dAMP <=> ADP + dADP (R01547, EC 2.7.4.3). Catalysed by adenylate kinase: adk.
- dAMP <=> Deoxyadenosine. dAMP + H2O <=> Deoxyadenosine + Orthophosphate (R02088, EC 3.1.3.5). Catalysed by 5'-nucleotidase: QQ992_16520; 5'/3'-nucleotidase: surE.
- Dimethyl sulfone <=> Methanesulfonic acid. Dimethyl sulfone + 2 Reduced FMN + 2 Oxygen <=> Methanesulfonic acid + Formaldehyde + 2 FMN + 2 H2O (R10203, EC 1.14.14.35). Catalysed by dimethylsulfone monooxygenase: sfnG (QQ992_08895).
- Methanesulfonic acid <=> Sulfite. Methanesulfonic acid + Reduced FMN + Oxygen <=> FMN + Sulfite + H2O + Formaldehyde (R10206, EC 1.14.14.34, 1.14.14.5). Catalysed by FMN reductase: ssuE (QQ992_01050), msuE (QQ992_15900); alkanesulfonate monooxygenase: ssuD (QQ992_01060), QQ992_10055, QQ992_10085, QQ992_10125, QQ992_15040.
- L-Methionine <=> Methanethiol. L-Methionine + H2O <=> Methanethiol + Ammonia + 2-Oxobutanoate (R00654, EC 4.4.1.11). Catalysed by methionine-gamma-lyase: QQ992_23485.
- L-Methionine <=> L-Methionine S-oxide. L-Methionine + Thioredoxin disulfide + H2O <=> L-Methionine S-oxide + Thioredoxin (R02025, EC 1.8.4.14). Catalysed by L-methionine (R)-S-oxide reductase: QQ992_07515.
- Cob(I)yrinate a,c diamide <=> Adenosyl cobyrinate a,c diamide. Cob(I)yrinate a,c diamide + ATP <=> Adenosyl cobyrinate a,c diamide + Triphosphate (R05220, EC 2.5.1.17). Catalysed by cob(I)alamin adenosyltransferase: QQ992_01965, QQ992_23275; cob(I)alamin adenosyltransferase: cobO.
- 1-(5'-Phosphoribosyl)-5-amino-4-imidazolecarboxamide <=> 5-Amino-4-imidazolecarboxyamide. 1-(5'-Phosphoribosyl)-5-amino-4-imidazolecarboxamide + Diphosphate <=> 5-Amino-4-imidazolecarboxyamide + 5-Phospho-alpha-D-ribose 1-diphosphate (R04378, EC 2.4.2.7). Catalysed by adenine phosphoribosyltransferase: QQ992_19645.
- Hypoxanthine <=> Adenine. Adenine + H2O <=> Hypoxanthine + Ammonia (R01244, EC 3.5.4.2). Catalysed by adenine deaminase: QQ992_03295.
- IMP <=> Hypoxanthine. IMP + Diphosphate <=> Hypoxanthine + 5-Phospho-alpha-D-ribose 1-diphosphate (R01132, EC 2.4.2.8). Catalysed by hypoxanthine phosphoribosyltransferase: QQ992_04165.
- Dimethylallyl diphosphate <=> tRNA containing 6-isopentenyladenosine. Dimethylallyl diphosphate + tRNA adenine <=> Diphosphate + tRNA containing 6-isopentenyladenosine (R01122, EC 2.5.1.75). Catalysed by tRNA dimethylallyltransferase: miaA (QQ992_25420).
- 3-Methyl-2-oxobutanoic acid <=> L-Valine. L-Valine + Pyruvate <=> 3-Methyl-2-oxobutanoic acid + L-Alanine (R01215, EC 2.6.1.66). Catalysed by alanine-synthesizing transaminase: QQ992_07490.
- 3-Methyl-2-oxobutanoic acid <=> L-Valine. L-Valine + H2O + NAD+ <=> 3-Methyl-2-oxobutanoic acid + Ammonia + NADH + H+ (R01434, EC 1.4.1.9). Catalysed by leucine dehydrogenase: QQ992_23800.
- 3-Methyl-2-oxobutanoic acid <=> [Dihydrolipoyllysine-residue (2-methylpropanoyl)transferase] S-(2-methylpropanoyl)dihydrolipoyllysine. 3-Methyl-2-oxobutanoic acid + Enzyme N6-(lipoyl)lysine <=> [Dihydrolipoyllysine-residue (2-methylpropanoyl)transferase] S-(2-methylpropanoyl)dihydrolipoyllysine + CO2 (R01701, EC 1.2.4.4). Catalysed by 2-oxoisovalerate dehydrogenase E1 component subunit alpha: QQ992_20330; 2-oxoisovalerate dehydrogenase E1 component subunit beta: QQ992_20335.
- 2-Oxobutanoate <=> 2-(alpha-Hydroxypropyl)thiamine diphosphate. 2-Oxobutanoate + Thiamin diphosphate <=> 2-(alpha-Hydroxypropyl)thiamine diphosphate + CO2 (R10996, EC 1.2.4.4). Catalysed by 2-oxoisovalerate dehydrogenase E1 component subunit alpha: QQ992_20330; 2-oxoisovalerate dehydrogenase E1 component subunit beta: QQ992_20335.
- 2-(alpha-Hydroxypropyl)thiamine diphosphate <=> Enzyme N6-(S-propyldihydrolipoyl)lysine. 2-(alpha-Hydroxypropyl)thiamine diphosphate + Enzyme N6-(lipoyl)lysine <=> Enzyme N6-(S-propyldihydrolipoyl)lysine + Thiamin diphosphate (R10997, EC 1.2.4.4). Catalysed by 2-oxoisovalerate dehydrogenase E1 component subunit alpha: QQ992_20330; 2-oxoisovalerate dehydrogenase E1 component subunit beta: QQ992_20335.
- (S)-3-Methyl-2-oxopentanoic acid <=> L-Isoleucine. L-Isoleucine + NAD+ + H2O <=> (S)-3-Methyl-2-oxopentanoic acid + Ammonia + NADH + H+ (R02196, EC 1.4.1.9). Catalysed by leucine dehydrogenase: QQ992_23800.
- (S)-3-Methyl-2-oxopentanoic acid <=> [Dihydrolipoyllysine-residue (2-methylpropanoyl)transferase] S-(2-methylbutanoyl)dihydrolipoyllysine. (S)-3-Methyl-2-oxopentanoic acid + Enzyme N6-(lipoyl)lysine <=> [Dihydrolipoyllysine-residue (2-methylpropanoyl)transferase] S-(2-methylbutanoyl)dihydrolipoyllysine + CO2 (R04225, EC 1.2.4.4). Catalysed by 2-oxoisovalerate dehydrogenase E1 component subunit alpha: QQ992_20330; 2-oxoisovalerate dehydrogenase E1 component subunit beta: QQ992_20335.
- (S)-2-Methylbutanoyl-CoA <=> [Dihydrolipoyllysine-residue (2-methylpropanoyl)transferase] S-(2-methylbutanoyl)dihydrolipoyllysine. (S)-2-Methylbutanoyl-CoA + Enzyme N6-(dihydrolipoyl)lysine <=> CoA + [Dihydrolipoyllysine-residue (2-methylpropanoyl)transferase] S-(2-methylbutanoyl)dihydrolipoyllysine (R03174, EC 2.3.1.168). Catalysed by 2-oxoisovalerate dehydrogenase E2 component (dihydrolipoyl transacylase): QQ992_20340.
- D-Fructose 1-phosphate <=> Glycerone phosphate. D-Fructose 1-phosphate <=> Glycerone phosphate + D-Glyceraldehyde (R02568, EC 4.1.2.13). Catalysed by fructose-bisphosphate aldolase, class II: fba.
- D-Fructose 1-phosphate <=> D-Fructose 1,6-bisphosphate. ATP + D-Fructose 1-phosphate <=> ADP + D-Fructose 1,6-bisphosphate (R13203, EC 2.7.1.56). Catalysed by 1-phosphofructokinase: pfkB (QQ992_04360).
- D-Fructose <=> D-Fructose 1-phosphate. Protein N(pi)-phospho-L-histidine + D-Fructose <=> Protein histidine + D-Fructose 1-phosphate (R03232, EC 2.7.1.202). Catalysed by fructose PTS system EIIBC or EIIC component: QQ992_04365.
- alpha-D-Glucose <=> beta-D-Glucose (R01602, EC 5.1.3.3). Catalysed by aldose 1-epimerase: QQ992_21945.
- beta-D-Glucose <=> beta-D-Glucose 6-phosphate. ATP + beta-D-Glucose <=> ADP + beta-D-Glucose 6-phosphate (R01600, EC 2.7.1.2). Catalysed by glucokinase: QQ992_05340.
- CTP <=> CMP. CTP + H2O <=> CMP + Diphosphate (R00515, EC 3.6.1.9, 3.6.1.-). Catalysed by nucleoside triphosphate diphosphatase: mazG; nucleoside triphosphate pyrophosphatase: QQ992_04950.
- CMP <=> Cytosine. CMP + H2O <=> Cytosine + D-Ribose 5-phosphate (R00510, EC 3.2.2.10). Catalysed by pyrimidine/purine-5'-nucleotide nucleosidase: ppnN.
- CMP <=> Cytidine. CMP + H2O <=> Cytidine + Orthophosphate (R00511, EC 3.1.3.5). Catalysed by 5'-nucleotidase: QQ992_16520; 5'/3'-nucleotidase: surE.
- Uracil <=> Cytosine. Cytosine + H2O <=> Uracil + Ammonia (R00974, EC 3.5.4.1). Catalysed by cytosine/creatinine deaminase: codA (QQ992_13110).
- Cytidine <=> Cytosine. Cytidine + Orthophosphate <=> Cytosine + alpha-D-Ribose 1-phosphate (R02296, EC 2.4.2.2). Catalysed by purine/pyrimidine-nucleoside phosphorylase: QQ992_19560.
- CDP <=> CMP. ATP + CMP <=> ADP + CDP (R00512, EC 2.7.4.25). Catalysed by CMP/dCMP kinase: cmk (QQ992_06930).
- dCTP <=> dUTP. dCTP + H2O <=> dUTP + Ammonia (R02325, EC 3.5.4.13). Catalysed by dCTP deaminase: dcd (QQ992_22320).
- dUDP <=> dUMP. ATP + dUMP <=> ADP + dUDP (R02098, EC 2.7.4.9). Catalysed by dTMP kinase: tmk.
- L-Serine <=> D-Serine (R00589, EC 5.1.1.10). Catalysed by amino-acid racemase: alr.
- D-Serine <=> Pyruvate. D-Serine <=> Pyruvate + Ammonia (R00221, EC 4.3.1.18). Catalysed by D-serine dehydratase: QQ992_15165.
- L-Serine <=> Dehydroalanine. L-Serine <=> Dehydroalanine + H2O (R00590, EC 4.3.1.17). Catalysed by L-serine dehydratase: QQ992_01440, QQ992_05195, QQ992_13350.
- L-Serine <=> 5,10-Methylenetetrahydromethanopterin. L-Serine + 5,6,7,8-Tetrahydromethanopterin <=> 5,10-Methylenetetrahydromethanopterin + Glycine + H2O (R09099, EC 2.1.2.1). Catalysed by glycine hydroxymethyltransferase: QQ992_01580, glyA.
- D-Glycerate <=> 2-Hydroxy-3-oxopropanoate. D-Glycerate + NAD+ <=> 2-Hydroxy-3-oxopropanoate + NADH + H+ (R01745, EC 1.1.1.60). Catalysed by 2-hydroxy-3-oxopropionate reductase: QQ992_19835.
- D-Glycerate <=> 2-Hydroxy-3-oxopropanoate. D-Glycerate + NADP+ <=> 2-Hydroxy-3-oxopropanoate + NADPH + H+ (R01747, EC 1.1.1.60). Catalysed by 2-hydroxy-3-oxopropionate reductase: QQ992_19835.
- N-Acetyl-D-glucosamine <=> N-Acetyl-alpha-D-glucosamine 1-phosphate. N-Acetyl-D-glucosamine + ATP <=> N-Acetyl-alpha-D-glucosamine 1-phosphate + ADP (R08968, EC 2.7.1.162, 2.7.1.-). Catalysed by N-acetylmuramate 1-kinase: QQ992_02305.
- Chitobiose <=> N-Acetyl-D-glucosamine. Chitobiose + H2O <=> 2 N-Acetyl-D-glucosamine (R00022, EC 3.2.1.52). Catalysed by beta-N-acetylhexosaminidase: nagZ (QQ992_08655).
- Uroporphyrinogen I <=> Coproporphyrinogen I. Uroporphyrinogen I <=> Coproporphyrinogen I + 4 CO2 (R04972, EC 4.1.1.37). Catalysed by uroporphyrinogen decarboxylase: hemE.
- Protoporphyrin <=> Magnesium protoporphyrin. ATP + Protoporphyrin + Magnesium cation + H2O <=> ADP + Orthophosphate + Magnesium protoporphyrin + 2 H+ (R03877, EC 6.6.1.1). Catalysed by magnesium chelatase subunit I: QQ992_11745.
- Heme <=> Heme O. Heme + H2O + trans,trans-Farnesyl diphosphate <=> Heme O + Diphosphate (R07411, EC 2.5.1.141). Catalysed by heme o synthase: cyoE (QQ992_00320), cyoE (QQ992_04495).
- Heme O <=> Heme A. Heme O + H2O + 2 Acceptor <=> Heme A + 2 Reduced acceptor (R07412, EC 1.17.99.9). Catalysed by heme a synthase: QQ992_00315.
- Hydroxyproline <=> L-1-Pyrroline-3-hydroxy-5-carboxylate. Hydroxyproline + NAD+ <=> L-1-Pyrroline-3-hydroxy-5-carboxylate + NADH + H+ (R03291, EC 1.5.1.2). Catalysed by pyrroline-5-carboxylate reductase: proC.
- Hydroxyproline <=> L-1-Pyrroline-3-hydroxy-5-carboxylate. Hydroxyproline + NADP+ <=> L-1-Pyrroline-3-hydroxy-5-carboxylate + NADPH + H+ (R03293, EC 1.5.1.2). Catalysed by pyrroline-5-carboxylate reductase: proC.
- alpha-D-Ribose 1-phosphate <=> D-Ribose 5-phosphate (R01057, EC 5.4.2.2). Catalysed by phosphoglucomutase: pgm; phosphomannomutase / phosphoglucomutase: QQ992_27465.
- UMP <=> UTP. UTP + H2O <=> UMP + Diphosphate (R00662, EC 3.6.1.9, 3.6.1.-). Catalysed by nucleoside triphosphate diphosphatase: mazG; nucleoside triphosphate pyrophosphatase: QQ992_04950; UTP pyrophosphatase: QQ992_25730.
- UMP <=> Uridine. UMP + H2O <=> Uridine + Orthophosphate (R00963, EC 3.1.3.5). Catalysed by 5'-nucleotidase: QQ992_16520; 5'/3'-nucleotidase: surE.
- UMP <=> Uracil. UMP + Diphosphate <=> Uracil + 5-Phospho-alpha-D-ribose 1-diphosphate (R00966, EC 2.4.2.9). Catalysed by uracil phosphoribosyltransferase: upp (QQ992_04160); pyrimidine operon attenuation protein / uracil phosphoribosyltransferase: pyrR (QQ992_25930).
- UMP <=> Uracil. UMP + H2O <=> Uracil + D-Ribose 5-phosphate (R12955, EC 3.2.2.10). Catalysed by pyrimidine/purine-5'-nucleotide nucleosidase: ppnN.
- Riboflavin <=> FMN. FMN + H2O <=> Riboflavin + Orthophosphate (R00548, EC 3.1.3.102). Catalysed by FMN hydrolase / 5-amino-6-(5-phospho-D-ribitylamino)uracil phosphatase: QQ992_27165.
- Thiamin diphosphate <=> Thiamin monophosphate. Thiamin diphosphate + H2O <=> Thiamin monophosphate + Orthophosphate (R00615, EC 3.6.1.-). Catalysed by ribosome biogenesis GTPase / thiamine phosphate phosphatase: rsgA.
- Thiamin diphosphate <=> Thiamin triphosphate. Thiamin diphosphate + ADP <=> Thiamin triphosphate + AMP (R11319, EC 2.7.4.3). Catalysed by adenylate kinase: adk.
- Inositol 1-phosphate <=> myo-Inositol. Inositol 1-phosphate + H2O <=> myo-Inositol + Orthophosphate (R01185, EC 3.1.3.25). Catalysed by myo-inositol-1(or 4)-monophosphatase: suhB.
- Triacylated phosphatidyl-myo-inositol dimannoside <=> Triacylated phosphatidyl-myo-inositol trimannoside. GDP-D-mannose + Triacylated phosphatidyl-myo-inositol dimannoside <=> GDP + Triacylated phosphatidyl-myo-inositol trimannoside (R11994, EC 2.4.1.-). Catalysed by alpha-1,6-mannosyltransferase: QQ992_22995.
- Menaquinone <=> Menaquinol. Menaquinone + H+ + NADH <=> Menaquinol + NAD+ (R02964, EC 1.6.5.2). Catalysed by NAD(P)H dehydrogenase (quinone): QQ992_10590; NAD(P)H dehydrogenase (quinone): wrbA (QQ992_06300).
- 4-Hydroxybenzoate <=> 4-Hydroxybenzaldehyde. 4-Hydroxybenzaldehyde + NAD+ + H2O <=> 4-Hydroxybenzoate + NADH + H+ (R01293, EC 1.2.1.28). Catalysed by benzaldehyde dehydrogenase (NAD): QQ992_15785.
- 4-Hydroxybenzoate <=> 3,4-Dihydroxybenzoate. 4-Hydroxybenzoate + Oxygen + NADPH + H+ <=> 3,4-Dihydroxybenzoate + NADP+ + H2O (R01298, EC 1.14.13.2). Catalysed by p-hydroxybenzoate 3-monooxygenase: pobA (QQ992_11565).
- 2-Polyprenyl-6-methoxyphenol <=> 2-Polyprenyl-6-methoxy-1,4-benzoquinone. 2-Polyprenyl-6-methoxyphenol + Oxygen <=> 2-Polyprenyl-6-methoxy-1,4-benzoquinone + H2O (R08773, EC 1.14.13.-). Catalysed by 2-octaprenyl-6-methoxyphenol hydroxylase: ubiH.
- 2-Polyprenyl-6-methoxy-1,4-benzoquinone <=> 2-Polyprenyl-3-methyl-6-methoxy-1,4-benzoquinone. 2-Polyprenyl-6-methoxy-1,4-benzoquinone + S-Adenosyl-L-methionine <=> 2-Polyprenyl-3-methyl-6-methoxy-1,4-benzoquinone + S-Adenosyl-L-homocysteine (R08774). Catalysed by demethylmenaquinone methyltransferase / 2-methoxy-6-polyprenyl-1,4-benzoquinol methylase: ubiE.
- 2-Polyprenyl-3-methyl-6-methoxy-1,4-benzoquinone <=> 2-Polyprenyl-3-methyl-5-hydroxy-6-methoxy-1,4-benzoquinone. 2-Polyprenyl-3-methyl-6-methoxy-1,4-benzoquinone + Reduced acceptor + Oxygen <=> 2-Polyprenyl-3-methyl-5-hydroxy-6-methoxy-1,4-benzoquinone + Acceptor + H2O (R08775, EC 1.14.13.-). Catalysed by 3-demethoxyubiquinol 3-hydroxylase: coq7.
- Links Ubiquinol and Ubiquinone. 2 Ubiquinol + Oxygen + 4 H+ <=> 2 Ubiquinone + 2 H2O + 4 H+ (R11325, EC 7.1.1.7). Catalysed by cytochrome bd ubiquinol oxidase subunit I: QQ992_24025; cytochrome bd ubiquinol oxidase subunit II: cydB (QQ992_24020).
- Links Ubiquinol and Ubiquinone. 2 Ubiquinol + Oxygen + 8 H+ <=> 2 Ubiquinone + 2 H2O + 8 H+ (R11335, EC 7.1.1.3). Catalysed by cytochrome o ubiquinol oxidase subunit II: cyoA (QQ992_04475); cytochrome o ubiquinol oxidase subunit I: cyoB (QQ992_04480).
- Carboxynorspermidine <=> Norspermidine. Carboxynorspermidine <=> Norspermidine + CO2 (R09082, EC 4.1.1.96). Catalysed by carboxynorspermidine decarboxylase: nspC (QQ992_13945).
- meso-2,6-Diaminoheptanedioate <=> UDP-N-acetylmuramoyl-L-alanyl-gamma-D-glutamyl-meso-2,6-diaminopimelate. ATP + UDP-N-acetylmuramoyl-L-alanyl-D-glutamate + meso-2,6-Diaminoheptanedioate <=> ADP + Orthophosphate + UDP-N-acetylmuramoyl-L-alanyl-gamma-D-glutamyl-meso-2,6-diaminopimelate (R02788, EC 6.3.2.13). Catalysed by UDP-N-acetylmuramoyl-L-alanyl-D-glutamate--2,6-diaminopimelate ligase: murE (QQ992_23360).
- UDP-N-acetylmuramoyl-L-alanyl-gamma-D-glutamyl-meso-2,6-diaminopimelate <=> UDP-N-acetylmuramoyl-L-alanyl-D-glutamyl-6-carboxy-L-lysyl-D-alanyl-D-alanine. ATP + UDP-N-acetylmuramoyl-L-alanyl-gamma-D-glutamyl-meso-2,6-diaminopimelate + D-Alanyl-D-alanine <=> ADP + Orthophosphate + UDP-N-acetylmuramoyl-L-alanyl-D-glutamyl-6-carboxy-L-lysyl-D-alanyl-D-alanine (R04617, EC 6.3.2.10). Catalysed by UDP-N-acetylmuramoyl-tripeptide--D-alanyl-D-alanine ligase: murF (QQ992_23355).
- UDP-N-acetylmuramoyl-L-alanyl-D-glutamyl-6-carboxy-L-lysyl-D-alanyl-D-alanine <=> Undecaprenyl-diphospho-N-acetylmuramoyl-L-alanyl-D-glutamyl-meso-2,6-diaminopimeloyl-D-alanyl-D-alanine. UDP-N-acetylmuramoyl-L-alanyl-D-glutamyl-6-carboxy-L-lysyl-D-alanyl-D-alanine + di-trans,poly-cis-Undecaprenyl phosphate <=> UMP + Undecaprenyl-diphospho-N-acetylmuramoyl-L-alanyl-D-glutamyl-meso-2,6-diaminopimeloyl-D-alanyl-D-alanine (R05630, EC 2.7.8.13). Catalysed by phospho-N-acetylmuramoyl-pentapeptide-transferase: mraY (QQ992_23350).
- Undecaprenyl-diphospho-N-acetylmuramoyl-L-alanyl-D-glutamyl-meso-2,6-diaminopimeloyl-D-alanyl-D-alanine <=> Undecaprenyl-diphospho-N-acetylmuramoyl-(N-acetylglucosamine)-L-alanyl-D-glutamyl-meso-2,6-diaminopimeloyl-D-alanyl-D-alanine. Undecaprenyl-diphospho-N-acetylmuramoyl-L-alanyl-D-glutamyl-meso-2,6-diaminopimeloyl-D-alanyl-D-alanine + UDP-N-acetyl-alpha-D-glucosamine <=> Undecaprenyl-diphospho-N-acetylmuramoyl-(N-acetylglucosamine)-L-alanyl-D-glutamyl-meso-2,6-diaminopimeloyl-D-alanyl-D-alanine + UDP (R05032, EC 2.4.1.227). Catalysed by UDP-N-acetylglucosamine--N-acetylmuramyl-(pentapeptide) pyrophosphoryl-undecaprenol N-acetylglucosamine transferase: murG (QQ992_23335).
- UDP-glucose <=> D-Glucose 1-phosphate. UDP-glucose + H2O <=> UMP + D-Glucose 1-phosphate (R00287, EC 3.6.1.9). Catalysed by nucleoside triphosphate diphosphatase: mazG.
- UDP-glucose <=> Cellulose. UDP-glucose + Cellulose <=> UDP + Cellulose (R02889, EC 2.4.1.12). Catalysed by cellulose synthase (UDP-forming): bcsA (QQ992_15445).
- Cellobiose <=> D-Glucose. Cellobiose + H2O <=> 2 D-Glucose (R00306, EC 3.2.1.21). Catalysed by beta-glucosidase: bglX.
- Cellodextrin <=> Cellobiose. Cellodextrin + (n-2) H2O <=> (n-2) D-Glucose + Cellobiose (R02887, EC 3.2.1.21). Catalysed by beta-glucosidase: bglX.
- beta-D-Glucoside <=> D-Glucose. beta-D-Glucoside + H2O <=> D-Glucose + ROH (R03527, EC 3.2.1.21). Catalysed by beta-glucosidase: bglX.
- D-Glucuronolactone <=> D-Glucarate. D-Glucuronolactone + NAD+ + 2 H2O <=> D-Glucarate + NADH + H+ (R02957, EC 1.2.1.3). Catalysed by aldehyde dehydrogenase (NAD+): QQ992_12685.
- D-Glucarate <=> 5-Dehydro-4-deoxy-D-glucarate. D-Glucarate <=> 5-Dehydro-4-deoxy-D-glucarate + H2O (R02752, EC 4.2.1.40). Catalysed by glucarate dehydratase: gudD (QQ992_24710).
- 5-Dehydro-4-deoxy-D-glucarate <=> 2,5-Dioxopentanoate. 5-Dehydro-4-deoxy-D-glucarate <=> 2,5-Dioxopentanoate + H2O + CO2 (R02279, EC 4.2.1.41). Catalysed by 5-dehydro-4-deoxyglucarate dehydratase: kdgD (QQ992_11210).
- D-Glucarate <=> 2-Dehydro-3-deoxy-D-glucarate. D-Glucarate <=> 2-Dehydro-3-deoxy-D-glucarate + H2O (R08056, EC 4.2.1.40). Catalysed by glucarate dehydratase: gudD.
- L-Arabinonate <=> 2-Dehydro-3-deoxy-L-arabinonate. L-Arabinonate <=> 2-Dehydro-3-deoxy-L-arabinonate + H2O (R02522, EC 4.2.1.25). Catalysed by L-arabonate dehydrase: QQ992_16595.
- O-Succinyl-L-homoserine <=> L-Homocysteine. O-Succinyl-L-homoserine + Hydrogen sulfide <=> L-Homocysteine + Succinate (R01288, EC 2.5.1.-). Catalysed by O-succinylhomoserine sulfhydrylase: QQ992_07985.
- Toluate <=> cis-1,2-Dihydroxy-4-methylcyclohexa-3,5-diene-1-carboxylate. Toluate + Oxygen + NADPH + H+ <=> cis-1,2-Dihydroxy-4-methylcyclohexa-3,5-diene-1-carboxylate + NADP+ (R05291, EC 1.14.12.-). Catalysed by benzoate/toluate 1,2-dioxygenase subunit alpha: benA; benzoate/toluate 1,2-dioxygenase subunit beta: benB; benzoate/toluate 1,2-dioxygenase reductase component: benC.

The pathway described above: Metabolic pathways - Pseudomonas kurunegalensis
KEGG pathway pkk01100
